Pathway: Limonene and pinene degradation - Mycobacterium tuberculosis H37Ra
KEGG pathway mra00903
Organism: Mycobacterium tuberculosis H37Ra (Prokaryotes > Bacteria > Actinomycetota > Mycobacterium)
Projected from a reference pathway through KEGG orthologs, so not all of it need apply to this organism.
Class: Metabolism > Metabolism of terpenoids and polyketides

[Reactions]
  Perillyl aldehyde => Perillic acid. Perillyl aldehyde + H2O + NAD+ <=> Perillic acid + NADH + H+ (R06366, EC 1.2.1.3). Catalysed by aldehyde dehydrogenase (NAD+): MRA_0154, MRA_0231, aldA (MRA_0777).
  (R)-Limonene => Limonene-1,2-epoxide. (R)-Limonene + NADH + Oxygen + H+ <=> Limonene-1,2-epoxide + NAD+ + H2O (R06398, EC 1.14.13.107). Catalysed by limonene 1,2-monooxygenase: MRA_3654.
  Limonene-1,2-epoxide => Limonene-1,2-diol. Limonene-1,2-epoxide + H2O <=> Limonene-1,2-diol (R05784, EC 3.3.2.8). Catalysed by limonene-1,2-epoxide hydrolase: MRA_2766A.
  (S)-Limonene => (4S)-Limonene-1,2-epoxide. (S)-Limonene + NADH + H+ + Oxygen <=> (4S)-Limonene-1,2-epoxide + NAD+ + H2O (R09385, EC 1.14.13.107). Catalysed by limonene 1,2-monooxygenase: MRA_3654.
  (4S)-Limonene-1,2-epoxide => (1R,2R,4S)-Limonene-1,2-diol. (4S)-Limonene-1,2-epoxide + H2O <=> (1R,2R,4S)-Limonene-1,2-diol (R09387, EC 3.3.2.8). Catalysed by limonene-1,2-epoxide hydrolase: MRA_2766A.
  (S)-Limonene => (4S)-Limonene-1,2-epoxide. (S)-Limonene + NADPH + Oxygen + H+ <=> (4S)-Limonene-1,2-epoxide + NADP+ + H2O (R09389, EC 1.14.13.107). Catalysed by limonene 1,2-monooxygenase: MRA_3654.
  (R)-Limonene => Limonene-1,2-epoxide. (R)-Limonene + NADPH + Oxygen + H+ <=> Limonene-1,2-epoxide + NADP+ + H2O (R09393, EC 1.14.13.107). Catalysed by limonene 1,2-monooxygenase: MRA_3654.
